# Carbon metabolism - Leminorella grimontii
KEGG pathway lgb01200
Organism: Leminorella grimontii (Prokaryotes > Bacteria > Enterobacteria > Leminorella)
The steps and any description are KEGG's general ones. This genome's genes are matched to them by orthology.
Only part of this genome's gene assignments is listed here.
Class: Pathway map

Carbon metabolism is the most basic aspect of life. This map presents an overall view of central carbon metabolism, where the number of carbons is shown for each compound denoted by a circle, excluding a cofactor (CoA, CoM, THF, or THMPT) that is replaced by an asterisk. The map contains carbon utilization pathways of glycolysis (map00010), pentose phosphate pathway (map00030), and citrate cycle (map00020), and six known carbon fixation pathways (map00710 and map00720) as well as some pathways of methane metabolism (map00680). The six carbon fixation pathways are: (1) reductive pentose phosphate cycle (Calvin cycle) in plants and cyanobacteria that perform oxygenic photosynthesis, (2) reductive citrate cycle in photosynthetic green sulfur bacteria and some chemolithoautotrophs, (3) 3-hydroxypropionate bi-cycle in photosynthetic green nonsulfur bacteria, two variants of 4-hydroxybutyrate pathways in Crenarchaeota called (4) hydroxypropionate-hydroxybutyrate cycle and (5) dicarboxylate-hydroxybutyrate cycle, and (6) reductive acetyl-CoA pathway in methanogenic bacteria.

Glycolysis, core module involving three-carbon compounds (module M00002, complete in this genome)
1) Glycerone phosphate <=> D-Glyceraldehyde 3-phosphate. D-Glyceraldehyde 3-phosphate <=> Glycerone phosphate (R01015, EC 5.3.1.1). Catalysed by triosephosphate isomerase (TIM): tpiA (V8L73_01325).
2) D-Glyceraldehyde 3-phosphate <=> 3-Phospho-D-glyceroyl phosphate. D-Glyceraldehyde 3-phosphate + Orthophosphate + NAD+ <=> 3-Phospho-D-glyceroyl phosphate + NADH + H+ (R01061, EC 1.2.1.12). Catalysed by glyceraldehyde 3-phosphate dehydrogenase (phosphorylating): gapA (V8L73_07885).
3) 3-Phospho-D-glyceroyl phosphate <=> 3-Phospho-D-glycerate. ATP + 3-Phospho-D-glycerate <=> ADP + 3-Phospho-D-glyceroyl phosphate (R01512, EC 2.7.2.3). Catalysed by phosphoglycerate kinase: pgk (V8L73_03050).
4) 3-Phospho-D-glycerate <=> 2-Phospho-D-glycerate. 2-Phospho-D-glycerate <=> 3-Phospho-D-glycerate (R01518, EC 5.4.2.11, 5.4.2.12). Catalysed by 2,3-bisphosphoglycerate-dependent phosphoglycerate mutase: gpmA (V8L73_11670); 2,3-bisphosphoglycerate-independent phosphoglycerate mutase: gpmM (V8L73_01270); 2,3-bisphosphoglycerate-dependent phosphoglycerate mutase: gpmB (V8L73_14235).
5) 2-Phospho-D-glycerate <=> Phosphoenolpyruvate. 2-Phospho-D-glycerate <=> Phosphoenolpyruvate + H2O (R00658, EC 4.2.1.11). Catalysed by enolase 1/2/3: eno (V8L73_13030).
6) Phosphoenolpyruvate => Pyruvate. ATP + Pyruvate <=> ADP + Phosphoenolpyruvate (R00200, EC 2.7.1.40). Catalysed by pyruvate kinase: pyk (V8L73_08695), pykF (V8L73_09370).

Pentose phosphate pathway, oxidative phase, glucose-6P => ribulose-5P (module M00006, complete in this genome)
1) beta-D-Glucose 6-phosphate => D-Glucono-1,5-lactone 6-phosphate. beta-D-Glucose 6-phosphate + NADP+ <=> D-Glucono-1,5-lactone 6-phosphate + NADPH + H+ (R02736, EC 1.1.1.363, 1.1.1.49). Catalysed by glucose-6-phosphate 1-dehydrogenase: zwf (V8L73_08705). Alternatively: beta-D-Glucose 6-phosphate + NAD+ <=> D-Glucono-1,5-lactone 6-phosphate + NADH + H+ (R10907, EC 1.1.1.363). Catalysed by glucose-6-phosphate 1-dehydrogenase: zwf.
2) D-Glucono-1,5-lactone 6-phosphate => 6-Phospho-D-gluconate. D-Glucono-1,5-lactone 6-phosphate + H2O <=> 6-Phospho-D-gluconate (R02035, EC 3.1.1.31). Catalysed by 6-phosphogluconolactonase: pgl (V8L73_08710).
3) 6-Phospho-D-gluconate => D-Ribulose 5-phosphate. 6-Phospho-D-gluconate + NADP+ <=> D-Ribulose 5-phosphate + CO2 + NADPH + H+ (R01528, EC 1.1.1.44). Catalysed by 6-phosphogluconate dehydrogenase: gndA (V8L73_07405). Alternatively: 6-Phospho-D-gluconate + NAD+ <=> D-Ribulose 5-phosphate + CO2 + NADH + H+ (R10221, EC 1.1.1.343). Catalysed by 6-phosphogluconate dehydrogenase: gndA.

Citrate cycle, second carbon oxidation, 2-oxoglutarate => oxaloacetate (module M00011, complete in this genome)
1) 2-Oxoglutarate + Enzyme N6-(lipoyl)lysine => [Dihydrolipoyllysine-residue succinyltransferase] S-succinyldihydrolipoyllysine. 2-Oxoglutarate + Thiamin diphosphate <=> 3-Carboxy-1-hydroxypropyl-ThPP + CO2 (R00621, EC 1.2.4.2). Catalysed by 2-oxoglutarate dehydrogenase E1 component: sucA (V8L73_11810). Then: 3-Carboxy-1-hydroxypropyl-ThPP + Enzyme N6-(lipoyl)lysine <=> [Dihydrolipoyllysine-residue succinyltransferase] S-succinyldihydrolipoyllysine + Thiamin diphosphate (R03316, EC 1.2.4.2). Catalysed by 2-oxoglutarate dehydrogenase E1 component: sucA. Alternatively: 2-Oxoglutarate + Enzyme N6-(lipoyl)lysine <=> [Dihydrolipoyllysine-residue succinyltransferase] S-succinyldihydrolipoyllysine + CO2 (R01700, EC 1.2.4.2). Catalysed by 2-oxoglutarate dehydrogenase E1 component: sucA.
2) [Dihydrolipoyllysine-residue succinyltransferase] S-succinyldihydrolipoyllysine => Succinyl-CoA + Enzyme N6-(dihydrolipoyl)lysine. Succinyl-CoA + Enzyme N6-(dihydrolipoyl)lysine <=> CoA + [Dihydrolipoyllysine-residue succinyltransferase] S-succinyldihydrolipoyllysine (R02570, EC 2.3.1.61). Catalysed by 2-oxoglutarate dehydrogenase E2 component (dihydrolipoamide succinyltransferase): odhB (V8L73_11805).
3) Enzyme N6-(dihydrolipoyl)lysine => Enzyme N6-(lipoyl)lysine. Reaction R07618.
4) Succinyl-CoA <=> Succinate. ATP + Succinate + CoA <=> ADP + Orthophosphate + Succinyl-CoA (R00405, EC 6.2.1.5). Catalysed by succinyl-CoA synthetase alpha subunit: sucD (V8L73_11795); succinyl-CoA synthetase beta subunit: sucC (V8L73_11800).
5) Succinate <=> Fumarate. Quinone + Succinate <=> Hydroquinone + Fumarate (R02164, EC 1.3.5.1). Catalysed by succinate dehydrogenase flavoprotein subunit: frdA (V8L73_16790), frdA (V8L73_17660); succinate dehydrogenase subunit C: frdC (V8L73_16800), frdC (V8L73_17670); succinate dehydrogenase subunit D: frdD (V8L73_16805), frdD (V8L73_17675).
6) Fumarate <=> (S)-Malate. (S)-Malate <=> Fumarate + H2O (R01082, EC 4.2.1.2). Catalysed by fumarate hydratase subunit alpha: V8L73_06575; fumarate hydratase, class II: fumC (V8L73_09440).
7) (S)-Malate <=> Oxaloacetate. (S)-Malate + NAD+ <=> Oxaloacetate + NADH + H+ (R00342, EC 1.1.1.37). Catalysed by malate dehydrogenase: mdh (V8L73_16185).

Pentose phosphate pathway, non-oxidative phase, fructose-6P => ribose-5P (module M00007, complete in this genome)
1) D-Fructose 6-phosphate + D-Glyceraldehyde 3-phosphate <=> D-Erythrose 4-phosphate + D-Xylulose 5-phosphate. Reaction R01067.
2) D-Erythrose 4-phosphate + D-Fructose 6-phosphate <=> Sedoheptulose 7-phosphate + D-Glyceraldehyde 3-phosphate. Sedoheptulose 7-phosphate + D-Glyceraldehyde 3-phosphate <=> D-Erythrose 4-phosphate + D-Fructose 6-phosphate (R08575, EC 2.2.1.2). Catalysed by transaldolase: tal (V8L73_14195), tal (V8L73_14915).
3) Sedoheptulose 7-phosphate + D-Glyceraldehyde 3-phosphate <=> D-Ribose 5-phosphate + D-Xylulose 5-phosphate. Reaction R01641.
4) D-Xylulose 5-phosphate <=> D-Ribulose 5-phosphate. D-Ribulose 5-phosphate <=> D-Xylulose 5-phosphate (R01529, EC 5.1.3.1). Catalysed by ribulose-phosphate 3-epimerase: rpe (V8L73_01875).
5) D-Ribulose 5-phosphate <=> D-Ribose 5-phosphate. D-Ribose 5-phosphate <=> D-Ribulose 5-phosphate (R01056, EC 5.3.1.6). Catalysed by ribose 5-phosphate isomerase A: rpiA (V8L73_03095); ribose 5-phosphate isomerase B: rpiB (V8L73_14910).

Pyruvate oxidation, pyruvate => acetyl-CoA (module M00307, complete in this genome)
1) Pyruvate + Thiamin diphosphate => 2-(alpha-Hydroxyethyl)thiamine diphosphate. Pyruvate + Thiamin diphosphate <=> 2-(alpha-Hydroxyethyl)thiamine diphosphate + CO2 (R00014, EC 1.2.4.1). Catalysed by pyruvate dehydrogenase E1 component: aceE (V8L73_13720).
2) 2-(alpha-Hydroxyethyl)thiamine diphosphate + Enzyme N6-(lipoyl)lysine <=> [Dihydrolipoyllysine-residue acetyltransferase] S-acetyldihydrolipoyllysine + Thiamin diphosphate (R03270, EC 1.2.4.1). Catalysed by pyruvate dehydrogenase E1 component: aceE.
3) [Dihydrolipoyllysine-residue acetyltransferase] S-acetyldihydrolipoyllysine => Acetyl-CoA + Enzyme N6-(dihydrolipoyl)lysine. Acetyl-CoA + Enzyme N6-(dihydrolipoyl)lysine <=> CoA + [Dihydrolipoyllysine-residue acetyltransferase] S-acetyldihydrolipoyllysine (R02569, EC 2.3.1.12). Catalysed by pyruvate dehydrogenase E2 component (dihydrolipoyllysine-residue acetyltransferase): aceF (V8L73_13715).
- Alternative to steps 1-3: Pyruvate => Acetyl-CoA. Pyruvate + CoA + NAD+ <=> Acetyl-CoA + CO2 + NADH + H+ (R00209, EC 1.2.1.104). Catalysed by pyruvate dehydrogenase E1 component: aceE; pyruvate dehydrogenase E2 component (dihydrolipoyllysine-residue acetyltransferase): aceF. Alternatively: 2 Reduced ferredoxin + Acetyl-CoA + CO2 + 2 H+ <=> 2 Oxidized ferredoxin + Pyruvate + CoA (R01196, EC 1.2.7.1). Catalysed by pyruvate-ferredoxin/flavodoxin oxidoreductase: nifJ (V8L73_10010). Alternatively: Pyruvate + CoA + Oxidized flavodoxin <=> Acetyl-CoA + CO2 + Reduced flavodoxin (R10866, EC 1.2.8.1). Catalysed by pyruvate-ferredoxin/flavodoxin oxidoreductase: nifJ.
4) Enzyme N6-(dihydrolipoyl)lysine => Enzyme N6-(lipoyl)lysine. Reaction R07618.

Citrate cycle, first carbon oxidation, oxaloacetate => 2-oxoglutarate (module M00010, complete in this genome)
1) Oxaloacetate + Acetyl-CoA <=> Citrate. Reaction R00351.
2) Citrate => Isocitrate. Citrate <=> cis-Aconitate + H2O (R01325, EC 4.2.1.3). Catalysed by aconitate hydratase 2 / 2-methylisocitrate dehydratase: acnB (V8L73_13685); aconitate hydratase A / 2-methylisocitrate dehydratase: acnA (V8L73_14455). Then: Isocitrate <=> cis-Aconitate + H2O (R01900, EC 4.2.1.3). Catalysed by aconitate hydratase 2 / 2-methylisocitrate dehydratase: acnB; aconitate hydratase A / 2-methylisocitrate dehydratase: acnA. Alternatively: Citrate <=> Isocitrate (R01324, EC 4.2.1.3). Catalysed by aconitate hydratase 2 / 2-methylisocitrate dehydratase: acnB; aconitate hydratase A / 2-methylisocitrate dehydratase: acnA.
3) Isocitrate => 2-Oxoglutarate. Isocitrate + NADP+ <=> Oxalosuccinate + NADPH + H+ (R01899, EC 1.1.1.42). Catalysed by isocitrate dehydrogenase: icd (V8L73_08235). Then: Oxalosuccinate <=> 2-Oxoglutarate + CO2 (R00268, EC 1.1.1.42). Catalysed by isocitrate dehydrogenase: icd. Alternatively: Isocitrate + NADP+ <=> 2-Oxoglutarate + CO2 + NADPH + H+ (R00267, EC 1.1.1.42). Catalysed by isocitrate dehydrogenase: icd.

Phosphate acetyltransferase-acetate kinase pathway, acetyl-CoA => acetate (module M00579, complete in this genome)
1) Acetyl-CoA <=> Acetyl phosphate. Acetyl-CoA + Orthophosphate <=> CoA + Acetyl phosphate (R00230, EC 2.3.1.8). Catalysed by phosphate acetyltransferase: pta (V8L73_12390).
2) Acetyl phosphate <=> Acetate. ATP + Acetate <=> ADP + Acetyl phosphate (R00315, EC 2.7.2.1). Catalysed by acetate kinase: ackA (V8L73_12385).

Reductive citrate cycle (Arnon-Buchanan cycle) (module M00173, partly present)
1) Acetyl-CoA <=> Pyruvate. Reaction R01196 (nifJ), as in the alternative to steps 1-3 of module M00307. Alternatively: Reaction R10866 (nifJ), as in the alternative to steps 1-3 of module M00307.
2) Pyruvate => Phosphoenolpyruvate. ATP + Pyruvate + H2O <=> AMP + Phosphoenolpyruvate + Orthophosphate (R00199, EC 2.7.9.2). Catalysed by pyruvate, water dikinase: ppsA (V8L73_10050).
3) Phosphoenolpyruvate => Oxaloacetate. Orthophosphate + Oxaloacetate <=> H2O + Phosphoenolpyruvate + CO2 (R00345, EC 4.1.1.31). Catalysed by phosphoenolpyruvate carboxylase: ppc (V8L73_01100).
4) Oxaloacetate <=> (S)-Malate. Reaction R00342 (mdh), as in step 7 of module M00011.
5) (S)-Malate <=> Fumarate. Reaction R01082 (V8L73_06575, fumC), as in step 6 of module M00011.
6) Fumarate <=> Succinate. Reaction R02164 (frdA, frdC, frdD), as in step 5 of module M00011.
7) Succinate <=> Succinyl-CoA. Reaction R00405 (sucD, sucC), as in step 4 of module M00011.
8) Succinyl-CoA <=> 2-Oxoglutarate. Reaction R01197.
9) 2-Oxoglutarate <=> Isocitrate. Reaction R00267 (icd), as in step 3 of module M00010.
10) Isocitrate => cis-Aconitate. Reaction R01900 (acnB, acnA), as in step 2 of module M00010.
11) cis-Aconitate => Citrate. Reaction R01325 (acnB, acnA), as in step 2 of module M00010.
12) Citrate => (3S)-Citryl-CoA. Reaction R01322.
13) (3S)-Citryl-CoA => Oxaloacetate + Acetyl-CoA. Reaction R00354.

Glycolysis (Embden-Meyerhof pathway), glucose => pyruvate (module M00001, partly present)
1) alpha-D-Glucose => alpha-D-Glucose 6-phosphate. Reaction R01786 or R02189 or R09085.
2) alpha-D-Glucose 6-phosphate <=> D-Fructose 6-phosphate (R13199, EC 5.3.1.9). Catalysed by glucose-6-phosphate isomerase: pgi (V8L73_02510).
3) D-Fructose 6-phosphate => D-Fructose 1,6-bisphosphate. ATP + D-Fructose 6-phosphate <=> ADP + D-Fructose 1,6-bisphosphate (R00756, EC 2.7.1.11). Catalysed by 6-phosphofructokinase 1: pfkA (V8L73_01320).
4) D-Fructose 1,6-bisphosphate <=> Glycerone phosphate + D-Glyceraldehyde 3-phosphate. Reaction R01068.
5) Glycerone phosphate <=> D-Glyceraldehyde 3-phosphate. Reaction R01015 (tpiA), as in step 1 of module M00002.
6) D-Glyceraldehyde 3-phosphate <=> 3-Phospho-D-glyceroyl phosphate. Reaction R01061 (gapA), as in step 2 of module M00002.
7) 3-Phospho-D-glyceroyl phosphate <=> 3-Phospho-D-glycerate. Reaction R01512 (pgk), as in step 3 of module M00002.
8) 3-Phospho-D-glycerate <=> 2-Phospho-D-glycerate. Reaction R01518 (gpmA, gpmM, gpmB), as in step 4 of module M00002.
9) 2-Phospho-D-glycerate <=> Phosphoenolpyruvate. Reaction R00658 (eno), as in step 5 of module M00002.
10) Phosphoenolpyruvate => Pyruvate. Reaction R00200 (pyk, pykF), as in step 6 of module M00002.

Glycine cleavage system (module M00621, partly present)
1) Glycine + Lipoylprotein <=> [Protein]-S8-aminomethyldihydrolipoyllysine + CO2 (R03425, EC 1.4.4.2). Catalysed by glycine cleavage system P protein (glycine dehydrogenase): gcvP (V8L73_03155).
2) [Protein]-S8-aminomethyldihydrolipoyllysine + Tetrahydrofolate <=> Dihydrolipoylprotein + 5,10-Methylenetetrahydrofolate + Ammonia (R04125, EC 2.1.2.10). Catalysed by glycine cleavage system T protein (aminomethyltransferase): gcvT (V8L73_03145).
3) Dihydrolipoylprotein => Lipoylprotein. Reaction R03815.
4) From the substrate of step 2: Glycine + Tetrahydrofolate => Ammonia + 5,10-Methylenetetrahydrofolate. Glycine + Tetrahydrofolate + NAD+ <=> 5,10-Methylenetetrahydrofolate + Ammonia + CO2 + NADH + H+ (R01221, EC 1.4.1.27). Catalysed by glycine cleavage system P protein (glycine dehydrogenase): gcvP; glycine cleavage system T protein (aminomethyltransferase): gcvT; glycine cleavage system H protein: gcvH (V8L73_03150).

Serine biosynthesis, glycerate-3P => serine (module M00020, partly present)
1) 3-Phospho-D-glycerate => 3-Phosphonooxypyruvate. Reaction R01513.
2) 3-Phosphonooxypyruvate => O-Phospho-L-serine. O-Phospho-L-serine + 2-Oxoglutarate <=> 3-Phosphonooxypyruvate + L-Glutamate (R04173, EC 2.6.1.52). Catalysed by phosphoserine aminotransferase: serC (V8L73_07670).
3) O-Phospho-L-serine => L-Serine. O-Phospho-L-serine + H2O <=> L-Serine + Orthophosphate (R00582, EC 3.1.3.3). Catalysed by phosphoserine phosphatase: serB (V8L73_14280).

Further reactions
- Acetyl-CoA => Malonyl-CoA. ATP + Acetyl-CoA + HCO3- <=> ADP + Orthophosphate + Malonyl-CoA (R00742, EC 6.4.1.2). Catalysed by acetyl-CoA carboxylase, biotin carboxylase subunit: accC (V8L73_15465); acetyl-CoA carboxylase carboxyl transferase subunit beta: accD (V8L73_12440); acetyl-CoA carboxylase biotin carboxyl carrier protein: accB (V8L73_15460).
- Acetoacetyl-CoA <=> Acetyl-CoA. 2 Acetyl-CoA <=> CoA + Acetoacetyl-CoA (R00238, EC 2.3.1.9). Catalysed by acetyl-CoA C-acetyltransferase: V8L73_16860.
- D-Fructose 1,6-bisphosphate => D-Fructose 6-phosphate. D-Fructose 1,6-bisphosphate + H2O <=> D-Fructose 6-phosphate + Orthophosphate (R00762, EC 3.1.3.11). Catalysed by fructose-1,6-bisphosphatase II: glpX (V8L73_01005); fructose-1,6-bisphosphatase I: fbp (V8L73_16435).
- Glycine => L-Serine. 5,10-Methylenetetrahydrofolate + Glycine + H2O <=> Tetrahydrofolate + L-Serine (R00945, EC 2.1.2.1). Catalysed by glycine hydroxymethyltransferase: glyA (V8L73_04515).
- Acetate => Acetyl-CoA. ATP + Acetate + CoA <=> AMP + Diphosphate + Acetyl-CoA (R00235, EC 6.2.1.1). Catalysed by acetyl-CoA synthetase: acs (V8L73_17445).
- CO2 => Formate. CO2 + Hydrogen <=> Formate (R12754, EC 1.17.98.5). Catalysed by formate dehydrogenase (hydrogenase) / hydrogen-dependent carbon dioxide reductase: fdhF (V8L73_17840).
- 10-Formyltetrahydrofolate => 5,10-Methenyltetrahydrofolate. 5,10-Methenyltetrahydrofolate + H2O <=> 10-Formyltetrahydrofolate + H+ (R01655, EC 3.5.4.9). Catalysed by methylenetetrahydrofolate dehydrogenase (NADP+) / methenyltetrahydrofolate cyclohydrolase: folD (V8L73_12230).
- 5,10-Methenyltetrahydrofolate => 5,10-Methylenetetrahydrofolate. 5,10-Methylenetetrahydrofolate + NADP+ <=> 5,10-Methenyltetrahydrofolate + NADPH (R01220, EC 1.5.1.5). Catalysed by methylenetetrahydrofolate dehydrogenase (NADP+) / methenyltetrahydrofolate cyclohydrolase: folD.
- 5,10-Methylenetetrahydrofolate => 5-Methyltetrahydrofolate. 5-Methyltetrahydrofolate + NAD+ <=> 5,10-Methylenetetrahydrofolate + NADH + H+ (R07168, EC 1.5.1.54). Catalysed by methylenetetrahydrofolate reductase (NADH): metF (V8L73_01080).
- 6-Phospho-D-gluconate => 2-Dehydro-3-deoxy-6-phospho-D-gluconate. 6-Phospho-D-gluconate <=> 2-Dehydro-3-deoxy-6-phospho-D-gluconate + H2O (R02036, EC 4.2.1.12). Catalysed by phosphogluconate dehydratase: edd (V8L73_18820).
- Oxaloacetate => Phosphoenolpyruvate. ATP + Oxaloacetate <=> ADP + Phosphoenolpyruvate + CO2 (R00341, EC 4.1.1.49). Catalysed by phosphoenolpyruvate carboxykinase (ATP): pckA (V8L73_01800).
- L-Serine => O-Acetyl-L-serine. L-Serine + Acetyl-CoA <=> O-Acetyl-L-serine + CoA (R00586, EC 2.3.1.30). Catalysed by serine O-acetyltransferase: cysE (V8L73_01290).
- D-Ribose 5-phosphate <=> 5-Phospho-alpha-D-ribose 1-diphosphate. ATP + D-Ribose 5-phosphate <=> AMP + 5-Phospho-alpha-D-ribose 1-diphosphate (R01049, EC 2.7.6.1). Catalysed by ribose-phosphate pyrophosphokinase: prs (V8L73_08380).
- 2-Methyl-trans-aconitate <=> (Z)-But-2-ene-1,2,3-tricarboxylate (R11264, EC 5.3.3.-). Catalysed by 2-methylaconitate isomerase: prpF (V8L73_09410), V8L73_15205.
- (Z)-But-2-ene-1,2,3-tricarboxylate <=> (2S,3R)-3-Hydroxybutane-1,2,3-tricarboxylate. (2S,3R)-3-Hydroxybutane-1,2,3-tricarboxylate <=> (Z)-But-2-ene-1,2,3-tricarboxylate + H2O (R04425, EC 4.2.1.99). Catalysed by aconitate hydratase 2 / 2-methylisocitrate dehydratase: acnB; aconitate hydratase A / 2-methylisocitrate dehydratase: acnA.
- Succinate semialdehyde <=> 4-Hydroxybutanoic acid. 4-Hydroxybutanoic acid + NAD+ <=> Succinate semialdehyde + NADH + H+ (R01644, EC 1.1.1.61). Catalysed by 4-hydroxybutyrate dehydrogenase / sulfolactaldehyde 3-reductase: yihU (V8L73_04265).
- 2-Oxoglutarate => Succinyl-CoA. 2-Oxoglutarate + CoA + NAD+ <=> Succinyl-CoA + CO2 + NADH + H+ (R08549, EC 1.2.1.105). Catalysed by 2-oxoglutarate dehydrogenase E1 component: sucA; 2-oxoglutarate dehydrogenase E2 component (dihydrolipoamide succinyltransferase): odhB.
- alpha-D-Glucose 6-phosphate <=> beta-D-Fructose 6-phosphate (R02740, EC 5.3.1.9). Catalysed by glucose-6-phosphate isomerase: pgi.
- L-Serine => Ammonia + Pyruvate. L-Serine <=> Pyruvate + Ammonia (R00220, EC 4.3.1.19). Catalysed by threonine dehydratase: V8L73_18300, ilvA (V8L73_19075).
- Formate => CO2. Formate + NAD+ <=> H+ + CO2 + NADH (R00519, EC 1.17.1.9). Catalysed by formate dehydrogenase major subunit: fdnG (V8L73_18615); formate dehydrogenase iron-sulfur subunit: fdxH (V8L73_18610).
- D-Gluconic acid => 6-Phospho-D-gluconate. ATP + D-Gluconic acid <=> ADP + 6-Phospho-D-gluconate (R01737, EC 2.7.1.12). Catalysed by gluconokinase: gntK (V8L73_18830); gluconokinase: V8L73_03985.

Modules complete in this genome
- Cysteine biosynthesis, serine => cysteine (M00021)
- Citrate cycle, first carbon oxidation, oxaloacetate => 2-oxoglutarate (M00010)
- Citrate cycle, second carbon oxidation, 2-oxoglutarate => oxaloacetate (M00011)
- Glycolysis, core module involving three-carbon compounds (M00002)
- PRPP biosynthesis, ribose-5P => PRPP (M00005)
- Pentose phosphate pathway, oxidative phase, glucose-6P => ribulose-5P (M00006)
- Pentose phosphate pathway, non-oxidative phase, fructose-6P => ribose-5P (M00007)
- Entner-Doudoroff pathway, glucose-6P => glyceraldehyde-3P + pyruvate (M00008)
- Phosphate acetyltransferase-acetate kinase pathway, acetyl-CoA => acetate (M00579)
- CAM (Crassulacean acid metabolism), dark (M00168)
- Pyruvate oxidation, pyruvate => acetyl-CoA (M00307)
